Phenylalanine metabolism in Saccharomyces cerevisiae S288C
Subsystem of Model Exported from COBRA Toolbox (hongzhonglu/yeast_GEM_multi_omics_analysis), a genome-scale metabolic model of Saccharomyces cerevisiae S288C. It holds 4 reactions and 7 genes.

reaction | equation | compartment | EC | gene rule | PMID
r_0169: aldehyde dehydrogenase (2-phenylethanol, NAD) | H+ + NADH + phenylacetaldehyde -> 2-phenylethanol + NAD | cytoplasm | - | ADH5 [YBR145W] or SFA1 [YDL168W] or ADH1 [YOL086C] | -
r_0171: aldehyde dehydrogenase (2-phenylethanol, NADP) | H+ + NADPH + phenylacetaldehyde -> 2-phenylethanol + NADP(+) | cytoplasm | - | ADH7 [YCR105W] or ADH6 [YMR318C] | -
r_0185: aldehyde dehydrogenase (phenylacetaldehyde, NAD) | H2O + NAD + phenylacetaldehyde -> 2 H+ + NADH + phenylacetic acid | cytoplasm | - | ALD3 [YMR169C] or ALD2 [YMR170C] | -
r_4568: R06790 | H+ + phenylacetic acid -> 4-hydroxyphenyl acetate | cytoplasm | - | - | -

Genes: ADH5, SFA1, ADH1, ADH7, ADH6, ALD3, ALD2